Anaplerotic Reactions in Limosilactobacillus reuteri
Subsystem of Lreu_LR10 (Lactobacillus_reuteri_MM41A_GEM), a genome-scale metabolic model of Limosilactobacillus reuteri. It holds 5 reactions and 9 genes.
The model file names no subsystems; reactions are grouped by the subsystem or pathway that their identifiers have in BiGG, VMH, KEGG or MetaCyc, so a group may be only a fragment of its pathway.

- L-Malate + NAD+ → CO2 + NADH + Pyruvate in the cytosol. Malic enzyme (NAD) (EC 1.1.1.38, 1.1.1.39), encoded by DKZ22_06370 or DKZ22_06400. Rhea 12653, 12654; KEGG R00214; MetaNetX MNXR101446.
- L-Malate + NADP+ → CO2 + NADPH + Pyruvate in the cytosol. Malic enzyme (NADP) (EC 1.1.1.40), encoded by DKZ22_06400. Rhea 18253, 18254; KEGG R00216; MetaNetX MNXR101443.
- H2O + Diphosphate → H+ + 2 Phosphate in the cytosol. Inorganic diphosphatase (EC 3.6.1.1), encoded by DKZ22_06670 or (DKZ22_04425 or b2744_missing or b4226_missing). Rhea 24576, 24577; KEGG R00004; MetaNetX MNXR100808.
- H2O + Inorganic triphosphate → H+ + Phosphate + Diphosphate in the cytosol. Inorganic triphosphatase (EC 3.6.1.25), encoded by (DKZ22_04425 or b2744_missing) or (lp_0841_missing or DKZ22_04425 or DKZ22_02545). Rhea 14157, 14158; KEGG R00138; MetaNetX MNXR103069.
- ATP + Oxaloacetate → ADP + CO2 + Phosphoenolpyruvate in the cytosol. phosphoenolpyruvate carboxykinase (EC 4.1.1.49), encoded by DKZ22_08260. Rhea 18617, 18618; KEGG R00341; MetaNetX MNXR103099.